One subsystem of AGORA 1.03 Bacillus timonensis 10403023, a genome-scale metabolic model of Bacillus timonensis 10403023: 9 reactions and 17 genes.

reaction | equation | compartment | EC | gene rule | PMID
Phosphomannomutase | D-Mannose 1-phosphate <-> D-Mannose 6-phosphate | cytosol | 5.4.2.8 | g.23344.CDS.1645 | -
Mannose-6-Phosphate Isomerase | D-Mannose 6-phosphate <-> D-Fructose 6-phosphate | cytosol | 5.3.1.8 | g.23344.CDS.2626 or g.23344.CDS.344 | -
UTP:D-Fructose-6-Phosphate 1-Phosphotransferase | D-Fructose 6-phosphate + UTP -> D-Fructose 1,6-bisphosphate + H+ + UDP | cytosol | - | g.23344.CDS.4569 or g.23344.CDS.4100 | -
D-Sorbitol Dehydrogenase (D-Fructose Producing) | NAD+ + D-glucitol -> D-Fructose + H+ + NADH | cytosol | 1.1.1.14, 1.1.1.15 | g.23344.CDS.3950 or g.23344.CDS.2282 or g.23344.CDS.4398 | -
Hexokinase (D-Fructose:ATP) | ATP + D-Fructose -> ADP + D-Fructose 6-phosphate + H+ | cytosol | 2.7.1.1, 2.7.1.4 | g.23344.CDS.4378 or g.23344.CDS.2121 or g.23344.CDS.3777 | -
Ketohexokinase | ATP + D-Fructose -> ADP + D-Fructose 1-phosphate + H+ | cytosol | 2.7.1.3 | g.23344.CDS.2850 | -
D-Fructose 1-Phosphate D-Glyceraldehyde-3-Phosphate-Lyase | D-Fructose 1-phosphate <-> Dihydroxyacetone phosphate + D-Glyceraldehyde | cytosol | 4.1.2.13 | g.23344.CDS.2429 | -
Triokinase | ATP + D-Glyceraldehyde -> ADP + Glyceraldehyde 3-phosphate + H+ | cytosol | 2.7.1.28 | g.23344.CDS.2046 | -
xylose isomerase | D-glucose <-> D-Fructose | cytosol | 5.3.1.5 | g.23344.CDS.3995 or (g.23344.CDS.4462 or g.23344.CDS.1604) | -

Genes: g.23344.CDS.2429, g.23344.CDS.4378, g.23344.CDS.2121, g.23344.CDS.3777, g.23344.CDS.2850, g.23344.CDS.2626, g.23344.CDS.344, g.23344.CDS.1645, g.23344.CDS.3950, g.23344.CDS.2282, g.23344.CDS.4398, g.23344.CDS.2046, g.23344.CDS.3995, g.23344.CDS.4462, g.23344.CDS.1604, g.23344.CDS.4569, g.23344.CDS.4100

Subsystem: Fructose and mannose metabolism